One subsystem of Path2Models BMID000000141362, a genome-scale metabolic model of Lactobacillus buchneri (strain NRRL B-30929): 14 reactions and 19 genes.
The model assigns no subsystems; reactions are grouped by the KEGG pathway of their KEGG reaction, so a group may be only a fragment of its pathway. Arrows are two-way because the pipeline did not curate directions.

reaction | equation | compartment | EC | gene rule | PMID
D-Ribulose-5-phosphate 3-epimerase | D-xylulose 5-phosphate(2-) <=> D-ribulose 5-phosphate(2-) | intracellular | 5.1.3.1 | Lbuc_1131 or MetaCyc_GJNY_1180_MONOMER | -
beta-D-glucuronoside glucuronosohydrolase | acceptor beta-D-glucuronoside + H2O <=> D-glucopyranuronate + a primary alcohol | intracellular | 3.2.1.31 | Lbuc_0207 or Lbuc_1849 | -
D-glucuronate aldose-ketose-isomerase | D-glucopyranuronate <=> D-fructuronate | intracellular | 5.3.1.12 | Lbuc_2108 | -
D-Mannonate:NAD+ 5-oxidoreductase | H(+) + NADH(2-) + D-fructuronate <=> D-mannonate + NAD(+) | intracellular | 1.1.1.57 | Lbuc_2109 | -
D-mannonate hydro-lyase | H2O + 2-dehydro-3-deoxy-D-gluconate <=> D-mannonate | intracellular | 4.2.1.8 | Lbuc_0644 or MetaCyc_GJNY_647_MONOMER | -
2-Dehydro-3-deoxy-D-gluconate:NAD+ 5-oxidoreductase | H(+) + NADH(2-) + 3-deoxy-D-glycero-hexo-2,5-diulosonate <=> 2-dehydro-3-deoxy-D-gluconate + NAD(+) | intracellular | 1.1.1.125, 1.1.1.127 | Lbuc_0079 or Lbuc_2073 | -
D-altronate hydro-lyase (2-dehydro-3-deoxy-D-gluconate-forming) | H2O + 2-dehydro-3-deoxy-D-gluconate <=> D-altronate | intracellular | 4.2.1.7 | - | -
L-Arabinose aldose-ketose-isomerase | L-arabinopyranose <=> L-Ribulose | intracellular | 5.3.1.4 | Lbuc_2099 | -
L-ribulose-5-phosphate 4-epimerase | D-xylulose 5-phosphate(2-) <=> L-ribulose 5-phosphate(2-) | intracellular | 5.1.3.4 | Lbuc_0437 or MetaCyc_GJNY_440_MONOMER | -
ATP:D-xylulose 5-phosphotransferase | H(+) + D-xylulose 5-phosphate(2-) + ADP <=> ATP + D-Xylulose | intracellular | 2.7.1.17 | Lbuc_0393 | -
D-xylose aldose-ketose-isomerase | D-xylose <=> D-Xylulose | intracellular | 5.3.1.5 | Lbuc_0392 | -
UTP:alpha-D-glucose-1-phosphate uridylyltransferase | H(+) + diphosphate(3-) + UDP-D-glucose(2-) <=> H(+) + UTP (3-) + alpha-D-glucose 1-phosphate(2-) | intracellular | 2.7.7.9 | Lbuc_1332 or MetaCyc_GJNY_1387_MONOMER | -
D-Galacturonate aldose-ketose-isomerase | D-Tagaturonate <=> alpha-D-galacturonate | intracellular | 5.3.1.12 | Lbuc_2108 | -
L-Arabitol:NADP+ 1-oxidoreductase | H(+) + L-arabinopyranose + NADPH <=> NADP(+) + L-arabinitol | intracellular | 1.1.1.21 | MetaCyc_GJNY_404_MONOMER or MetaCyc_GJNY_2223_MONOMER | -

Genes: Lbuc_1131, MetaCyc_GJNY_1180_MONOMER, Lbuc_0207, Lbuc_1849, Lbuc_2099, Lbuc_0437, MetaCyc_GJNY_440_MONOMER, Lbuc_0393, Lbuc_0392, Lbuc_1332, MetaCyc_GJNY_1387_MONOMER, Lbuc_2108, Lbuc_2109, Lbuc_0644, MetaCyc_GJNY_647_MONOMER, Lbuc_0079, Lbuc_2073, MetaCyc_GJNY_404_MONOMER, MetaCyc_GJNY_2223_MONOMER

Subsystem: Pentose and glucuronate interconversions